One carbon pool by folate in Escherichia coli O157:H7 (strain EC4115 / EHEC)
Subsystem of Path2Models BMID000000141742, a genome-scale metabolic model of Escherichia coli O157:H7 (strain EC4115 / EHEC). It holds 26 reactions and 24 genes.
The model assigns no subsystems; reactions are grouped by the KEGG pathway of their KEGG reaction, so a group may be only a fragment of its pathway. Arrows are two-way because the pipeline did not curate directions.

1. 5,10-Methylenetetrahydrofolate:dUMP C-methyltransferase, EC 2.1.1.45
   (6R)-5,10-methylenetetrahydrofolate + dUMP ⇌ dTMP + dihydrofolate(2-)  (intracellular)
   Genes: ECH74115_4093 or MetaCyc_GHOB_4080_MONOMER

2. 5,6,7,8-tetrahydrofolate:NAD+ oxidoreductase, EC 1.5.1.3
   H(+) + NADH(2-) + dihydrofolate(2-) ⇌ (6S)-5,6,7,8-tetrahydrofolate + NAD(+)  (intracellular)
   Genes: ECH74115_0052 or ECH74115_2317

3. dihydrofolate:NAD+ oxidoreductase, EC 1.5.1.3
   H(+) + NADH(2-) + folate ⇌ dihydrofolate(2-) + NAD(+)  (intracellular)
   Genes: ECH74115_0052

4. 5,6,7,8-tetrahydrofolate:NADP+ oxidoreductase, EC 1.5.1.3
   H(+) + dihydrofolate(2-) + NADPH ⇌ NADP(+) + (6S)-5,6,7,8-tetrahydrofolate  (intracellular)
   Genes: ECH74115_0052 or ECH74115_2317 or MetaCyc_GHOB_51_MONOMER

5. dihydrofolate:NADP+ oxidoreductase, EC 1.5.1.3
   H(+) + NADPH + folate ⇌ dihydrofolate(2-) + NADP(+)  (intracellular)
   Genes: ECH74115_0052

6. 5-methyltetrahydrofolate:NADP+ oxidoreductase, EC 1.5.1.20, 1.7.99.5
   H(+) + (6R)-5,10-methylenetetrahydrofolate + NADPH ⇌ 5-methyltetrahydrofolate(2-) + NADP(+)  (intracellular)
   Genes: ECH74115_5402

7. 5-Methyltetrahydrofolate:L-homocysteine S-methyltransferase, EC 2.1.1.13, 2.1.1.14
   L-methionine zwitterion + (6S)-5,6,7,8-tetrahydrofolate ⇌ homocysteine zwitterion + 5-methyltetrahydrofolate(2-)  (intracellular)
   Genes: ECH74115_5489 or ECH74115_5270 or MetaCyc_GHOB_5464_MONOMER

8. 5-methyltetrahydrofolate:NAD+ oxidoreductase, EC 1.5.1.20
   H(+) + NADH(2-) + (6R)-5,10-methylenetetrahydrofolate ⇌ 5-methyltetrahydrofolate(2-) + NAD(+)  (intracellular)
   Genes: ECH74115_5402 or MetaCyc_GHOB_5381_MONOMER

9. 5-methyltetrahydrofolate:ferredoxin oxidoreductase, EC 1.5.7.1
   2 H(+) + 2 reduced ferredoxin + (6R)-5,10-methylenetetrahydrofolate ⇌ 2 oxidized ferredoxin + 5-methyltetrahydrofolate(2-)  (intracellular)
   Genes: ECH74115_5402

10. Trimethylsulfonium:tetrahydrofolate N-methyltransferase, EC 2.1.1.19
   H(+) + 5-methyltetrahydrofolate(2-) + dimethyl sulfide ⇌ trimethylsulfonium + (6S)-5,6,7,8-tetrahydrofolate  (intracellular)

11. 10-Formyltetrahydrofolate:5'-phosphoribosylglycinamide formyltransferase, EC 2.1.2.2
   H(+) + N(2)-formyl-N(1)-(5-phospho-D-ribosyl)glycinamide(2-) + (6S)-5,6,7,8-tetrahydrofolate ⇌ 10-formyltetrahydrofolate(2-) + N(1)-(5-phospho-D-ribosyl)glycinamide(1-)  (intracellular)
   Genes: ECH74115_2584 or ECH74115_3723 or ECH74115_5476 or MetaCyc_GHOB_3715_MONOMER

12. 10-Formyltetrahydrofolate:5'-phosphoribosyl-5-amino-4-imidazolecarboxamide formyltransferase, EC 2.1.2.3
   10-formyltetrahydrofolate(2-) + 5-amino-1-(5-phospho-D-ribosyl)imidazole-4-carboxamide(2-) ⇌ 5-formamido-1-(5-phospho-D-ribosyl)imidazole-4-carboxamide(2-) + (6S)-5,6,7,8-tetrahydrofolate  (intracellular)
   Genes: ECH74115_5476 or ECH74115_2584 or ECH74115_3723 or MetaCyc_GHOB_5452_MONOMER

13. 5,10-Methylenetetrahydrofolate:glycine hydroxymethyltransferase, EC 2.1.2.1
   (6R)-5,10-methylenetetrahydrofolate + H2O + glycine ⇌ L-serine + (6S)-5,6,7,8-tetrahydrofolate  (intracellular)
   Genes: ECH74115_3784 or ECH74115_4196 or MetaCyc_GHOB_3775_MONOMER

14. S-aminomethyldihydrolipoylprotein:(6S)-tetrahydrofolate aminomethyltransferase (ammonia-forming), EC 2.1.2.10
   NH4(+) + dihydrolipoylprotein + (6R)-5,10-methylenetetrahydrofolate ⇌ (6S)-5,6,7,8-tetrahydrofolate + S(8)-aminomethyldihydrolipoylprotein  (intracellular)
   Genes: ECH74115_4196 or ECH74115_3784

15. 10-Formyltetrahydrofolate amidohydrolase, EC 3.5.1.10
   H2O + 10-formyltetrahydrofolate(2-) ⇌ H(+) + formate + (6S)-5,6,7,8-tetrahydrofolate  (intracellular)
   Genes: ECH74115_1717 or MetaCyc_GHOB_1713_MONOMER

16. Formate:tetrahydrofolate ligase (ADP-forming), EC 3.5.4.9, 6.3.4.3
   ATP + formate + (6S)-5,6,7,8-tetrahydrofolate ⇌ 10-formyltetrahydrofolate(2-) + ADP + phosphate  (intracellular)
   Genes: ECH74115_2584 or ECH74115_3723 or ECH74115_5476 or MetaCyc_GHOB_626_MONOMER

17. 5,10-Methenyltetrahydrofolate 5-hydrolase (decyclizing), EC 3.5.4.9, 6.3.4.3
   H2O + (6R)-5,10-methenyltetrahydrofolate ⇌ H(+) + 10-formyltetrahydrofolate(2-)  (intracellular)
   Genes: ECH74115_0630 or MetaCyc_GHOB_626_MONOMER

18. 10-Formyltetrahydrofolate:L-methionyl-tRNA N-formyltransferase, EC 2.1.2.9
   (6S)-5,6,7,8-tetrahydrofolate + N-formylmethionyl-tRNA(fMet) ⇌ 10-formyltetrahydrofolate(2-) + Met-tRNA(Met)  (intracellular)
   Genes: ECH74115_4610

19. R04326, EC 2.1.2.2
   H2O + N(1)-(5-phospho-D-ribosyl)glycinamide(1-) + (6R)-5,10-methenyltetrahydrofolate ⇌ 2 H(+) + N(2)-formyl-N(1)-(5-phospho-D-ribosyl)glycinamide(2-) + (6S)-5,6,7,8-tetrahydrofolate  (intracellular)
   Genes: ECH74115_2584 or ECH74115_3723

20. 5,6,7,8-tetrahydrofolate:NAD+ oxidoreductase, EC 1.5.1.3
   2 H(+) + 2 NADH(2-) + folate ⇌ (6S)-5,6,7,8-tetrahydrofolate + 2 NAD(+)  (intracellular)
   Genes: ECH74115_0052

21. 5,10-methylenetetrahydrofolate:NAD+ oxidoreductase, EC 1.5.1.15, 1.5.1.5
   (6R)-5,10-methylenetetrahydrofolate + NAD(+) ⇌ NADH(2-) + (6R)-5,10-methenyltetrahydrofolate  (intracellular)
   Genes: ECH74115_0630 or MetaCyc_GHOB_626_MONOMER

22. 5,10-methylenetetrahydrofolate:NADP+ oxidoreductase, EC 1.5.1.5
   (6R)-5,10-methylenetetrahydrofolate + NADP(+) ⇌ (6R)-5,10-methenyltetrahydrofolate + NADPH  (intracellular)
   Genes: ECH74115_0630 or MetaCyc_GHOB_626_MONOMER

23. 5-Formyltetrahydrofolate cyclo-ligase (ADP-forming), EC 6.3.3.2
   H(+) + ATP + 5-Formyltetrahydrofolate ⇌ H(+) + (6R)-5,10-methenyltetrahydrofolate + ADP + phosphate  (intracellular)
   Genes: ECH74115_4205

24. S-Aminomethyldihydrolipoylprotein:(6S)-tetrahydrofolate aminomethyltransferase (ammonia-forming), EC 2.1.2.10
   H2O + (6R)-5,10-methenyltetrahydrofolate ⇌ H(+) + 5-Formyltetrahydrofolate  (intracellular)
   Genes: ECH74115_4196

25. 5,6,7,8-tetrahydrofolate:NADP+ oxidoreductase, EC 1.5.1.3
   2 H(+) + 2 NADPH + folate ⇌ 2 NADP(+) + (6S)-5,6,7,8-tetrahydrofolate  (intracellular)
   Genes: ECH74115_0052

26. 5,10-Methylenetetrahydrofolate:D-alanine 2-hydroxymethyltransferase, EC 2.1.2.7
   D-alanine zwitterion + (6R)-5,10-methylenetetrahydrofolate + H2O ⇌ 2-methylserine zwitterion + (6S)-5,6,7,8-tetrahydrofolate  (intracellular)
   Genes: ECH74115_3784 or ECH74115_4196